Streptomycin biosynthesis in Aliarcobacter butzleri RM4018
Subsystem of 367737.6 (emmamglass/PATHGENN), a genome-scale metabolic model of Aliarcobacter butzleri RM4018. It holds 5 reactions and 7 genes.
The model file names no subsystems; reactions are grouped by the subsystem or pathway that their identifiers have in BiGG, VMH, KEGG or MetaCyc, so a group may be only a fragment of its pathway.
Identifiers like abu:Abu_1817 are KEGG genes, often of other species, which seem to stand in for this genome's matching genes.

1. Dttp:Alpha-D-Glucose-1-Phosphate Thymidylyltransferase, EC 2.7.7.24
   Glucose-1-phosphate + TTP <=> dTDPglucose + PPi  (cytosol)
   Genes: abu:Abu_1817

2. Dtdp-Glucose 4,6-Dehydratase, EC 4.2.1.46
   dTDPglucose => H2O + dTDP-4-oxo-6-deoxy-D-glucose  (cytosol)
   Genes: abu:Abu_1816

3. dTDP-4-dehydro-6-deoxy-D-glucose 3,5-epimerase, EC 5.1.3.13
   dTDP-4-oxo-6-deoxy-D-glucose <=> dTDP-4-oxo-L-rhamnose  (cytosol)
   Genes: abu:Abu_0695

4. Myo-Inositol-1(Or 4)-Monophosphatase, EC 3.1.3.25
   Inositol 3-phosphate + H2O => Phosphate + L-Inositol  (cytosol)
   Genes: abu:Abu_0443 or abu:Abu_1825 or thet:F1847_01610

5. myo-Inositol:NAD+ 2-oxidoreductase, EC 1.1.1.18
   NAD + L-Inositol <=> 2-Inosose + NADH + H+  (cytosol)
   Genes: tta:Theth_1086

Genes: abu:Abu_0695, abu:Abu_1817, abu:Abu_0443, abu:Abu_1825, thet:F1847_01610, abu:Abu_1816, tta:Theth_1086